AGORA2 Streptococcus mutans TCI 256: N-glycan degradation
Organism: Streptococcus mutans TCI 256
4 reactions and 2 genes.

reaction | equation | compartment | EC | gene rule | PMID
CMP-N-acetylneuraminate:alpha-N-acetylneuraminyl-2,3-beta-D-galactoside alpha-2,8-N-acetylneuraminyltransferase | CMP-N-acetyl-beta-neuraminate(2-) + alpha-N-acetylneuraminosyl-(2->3)-beta-D-galactosyl-(1->4)-beta-D-glucosylceramide(1-) ⇌ CMP + GD3 + H+ | cytosol | - | KAU_RS0102620 | -
CMP-N-acetylneuraminate:alpha-N-acetylneuraminyl-2,3-beta-D-galactoside alpha-2,8-N-acetylneuraminyltransferase | alpha-N-Acetylneuraminyl-2,3-beta-D-galactosyl-R + CMP-N-acetyl-beta-neuraminate(2-) ⇌ alpha-N-Acetylneuraminyl-2,8-alpha-N-acetylneuraminyl-2,3-beta-D- galactosyl-R + CMP + H+ | cytosol | - | KAU_RS0102620 | -
Acylneuraminyl hydrolase | N-acetylneuraminate + GT1b ⇌ GQ1 + H2O | cytosol | - | KAU_RS0104410 | -
Acylneuraminyl hydrolase | N-acetylneuraminate + D-galactosyl-N-acylsphingosine + H+ ⇌ N-Acetylneuraminyl-Galactosylceramide + H2O | cytosol | - | KAU_RS0104410 | -